iPC815 (SBRG/bigg_models_data), a genome-scale metabolic model of an organism or community that the file does not name: subsystems with one or two reactions

Glutamate metabolism
1. glutamine synthetase, EC 6.3.1.2
   Ammonium + ATP + L-Glutamate → Phosphate + ADP + H+ + L-Glutamine  (cytosol)
   Genes: YPO0024
2. glutamate synthase (NADPH), EC 1.4.1.13
   H+ + NADPH + L-Glutamine + 2-Oxoglutarate → 2 L-Glutamate + NADP+  (cytosol)
   Genes: (YPO3557) and (YPO3558)

Glyoxylate Metabolism
1. Glycolate dehydrogenase (NAD), EC 1.1.1.26, 1.1.1.29, 1.1.1.79
   Glyoxylate + NADH + H+ → Glycolate + NAD+  (cytosol)
   Genes: YPO4078
2. Glycolate dehydrogenase (NADP), EC 1.1.1.79
   Glyoxylate + NADPH + H+ → NADP+ + Glycolate  (cytosol)
   Genes: YPO4078

tRNA charging
1. tyrosyl-tRNA synthetase, EC 6.1.1.1
   tRNA(Tyr) + ATP + L-Tyrosine → Diphosphate + AMP + L-Tyrosyl-tRNA(Tyr)  (cytosol)
   Genes: YPO2369
2. Valyl-tRNA synthetase, EC 6.1.1.9
   tRNA(Val) + L-Valine + ATP → L-Valyl-tRNA(Val) + AMP + Diphosphate  (cytosol)
   Genes: YPO3443

flavin biosynthesis
1. pyrimidine phosphatase, EC 3.1.3.-, 3.1.3.104
   5-Amino-6-(5-phosphoribitylamino)uracil + H2O → 4-(1-D-Ribitylamino)-5-aminouracil + Phosphate  (cytosol)

Folate biosynthesis
1. Alkaline phosphatase, EC 3.6.1, 3.6.1.-
   Dihydroneopterin monophosphate + H2O → Dihydroneopterin + Phosphate  (cytosol)
   Genes: YPO2298

Glyoxylate and dicarboxylate metabolism
1. Glycolaldehyde dehydrogenase, EC 1.2.1.21
   NAD+ + H2O + Glycolaldehyde → 2 H+ + Glycolate + NADH  (cytosol)

pyruvate metabolism
1. glyoxalase I; Ni-dependent
   (R)-S-Lactoylglutathione ⇌ (reduced) Glutathione + Methylglyoxal  (cytosol)
   Genes: YPO2381

carbohydrate metabolism
1. D-arabinose 5-phosphate isomerase, EC 5.3.1.13
   D-ribulose 5-phosphate ⇌ D-arabinose 5-phosphate  (cytosol)
   Genes: YPO3577

galactose metabolism
1. beta-galatosidase, EC 3.2.1.108, 3.2.1.23
   Lactose + H2O ⇌ D-Galactose + D-Glucose  (cytosol)
   Genes: YPO1654

siderophore biosynthesis
1. salicylate synthase, EC 4.2.99.21
   isochorismate → salicylate + pyruvate  (cytosol)
   Genes: YPO1916

starch and sucrose metabolism
1. alpha-D-glucose cytidylyltransferase, EC 2.7.7.33
   D-Glucose 1-phosphate + H+ + CTP ⇌ Diphosphate + CDP-glucose  (cytosol)
   Genes: YPO3115

nucleotide sugars metabolism
1. CDP-4-keto-6-deoxy-D-glucose-3-dehydrase
   NADPH + H+ + CDP-4-keto-6-deoxy-D-glucose → CDP-4-keto-3;6-dideoxy-D-glucose + NADP+ + H2O  (cytosol)
   Genes: YPO3113

iron metabolism
1. iron transporter
   iron [extracellular] ⇌ iron [periplasm]
   Genes: (YPO1310 and YPO1311 and YPO1312) or (YPO2958 and YPO2959 and YPO2960) or (YPO2439 and YPO2440 and YPO2441 and YPO2442) or YPO1913 or YPO1914
2. iron transporter
   iron [periplasm] ⇌ iron [cytosol]
   Genes: (YPO1310 and YPO1311 and YPO1312) or (YPO2958 and YPO2959 and YPO2960) or (YPO2439 and YPO2440 and YPO2441 and YPO2442) or YPO1913 or YPO1914

Sulfur Metabolism
1. Thiosulfate Reductase, EC 2.8.1.3
   2 (reduced) Glutathione + Thiosulfate ⇌ Hydrogen sulfide + Sulfite + Oxidized glutathione  (cytosol)
2. PAPSSH, EC 3.6.2.2
   2 H+ + Adenosine 3;5-bisphosphate + Sulfate ⇌ 3-Phosphoadenylyl sulfate + H2O  (cytosol)